C20 prostanoid biosynthesis in an organism or community that the file does not name
Subsystem of filtered-Reactions.tbl (DriesClose/Validation-PaRMMoSaHN), a genome-scale metabolic model of an organism or community that the file does not name. It holds 3 reactions and 4 genes.

reaction | equation | compartment | EC | gene rule | PMID
rxn01881_c0: (5Z,13E)-(15S)-9alpha,11alpha,15-trihydroxyprosta-5,13-dienoate:NADP+ 9-oxidoreductase | NADP + PGF2a <=> H+ + NADPH + Dinoprostone | cytosol | 1.1.1.189 | KDHFCO_00820 | -
rxn01942_c0: (5Z,13E)-(15S)-9alpha,11alpha,15-trihydroxyprosta-5,13-dienoate:NADP+ 11-oxidoreductase | NADP + PGF2a <=> H+ + NADPH + Prostaglandin D2 | cytosol | 1.1.1.188 | KDHFCO_01455 or KDHFCO_06540 or KDHFCO_10675 | -
rxn11966_c0: 11-epi-Prostaglandin F2alpha:NADP+ 11-oxidoreductase | NADP + 11-epi-PGF2a <=> H+ + NADPH + Prostaglandin D2 | cytosol | 1.1.1.188 | KDHFCO_01455 or KDHFCO_06540 or KDHFCO_10675 | -